Pathway: Selenocompound metabolism - Vibrio anguillarum M3
KEGG pathway lag00450
Organism: Vibrio anguillarum M3 (Prokaryotes > Bacteria > other Gammaproteobacteria > Vibrio)
Projected from a reference pathway through KEGG orthologs, so not all of it need apply to this organism.
Only part of this genome's gene assignments is listed here.
Class: Metabolism > Metabolism of other amino acids

Reactions:
* Selenate => Adenylyl selenate. ATP + Selenate <=> Diphosphate + Adenylyl selenate (R04929, EC 2.7.7.4). Catalysed by sulfate adenylyltransferase subunit 1: cysN (N175_03210); sulfate adenylyltransferase subunit 2: N175_03205.
* L-Selenocysteine => L-Selenocystathionine. O-Phosphorylhomoserine + L-Selenocysteine <=> L-Selenocystathionine + Orthophosphate (R04944, EC 2.5.1.48). Catalysed by cystathionine gamma-synthase: N175_02595.
* L-Selenocystathionine => Selenohomocysteine. L-Selenocystathionine + H2O <=> Selenohomocysteine + Ammonia + Pyruvate (R04941, EC 4.4.1.13). Catalysed by cysteine-S-conjugate beta-lyase: N175_09205.
* Selenohomocysteine => L-Selenomethionine. Selenohomocysteine + 5-Methyltetrahydropteroyltri-L-glutamate <=> L-Selenomethionine + Tetrahydropteroyltri-L-glutamate (R09365, EC 2.1.1.13, 2.1.1.14). Catalysed by 5-methyltetrahydrofolate--homocysteine methyltransferase: metH (N175_14085); 5-methyltetrahydropteroyltriglutamate--homocysteine methyltransferase: N175_09810.
* L-Selenomethionine => Selenomethionyl-tRNA(Met). ATP + L-Selenomethionine + tRNA(Met) <=> AMP + Diphosphate + Selenomethionyl-tRNA(Met) (R04773, EC 6.1.1.10). Catalysed by methionyl-tRNA synthetase: metG (N175_10350).
* L-Selenocysteine => L-Selenocystathionine. O-Succinyl-L-homoserine + L-Selenocysteine <=> L-Selenocystathionine + Succinate (R04946, EC 2.5.1.48). Catalysed by cystathionine gamma-synthase: N175_02595.
